SRR9275564.asm1 (Gibbons-Lab/2021_microbiome_course_data): Stickland Reaction
Organism: an organism or community that the file does not name
4 reactions and 3 genes.
The model file names no subsystems; reactions are grouped by the subsystem or pathway that their identifiers have in BiGG, VMH, KEGG or MetaCyc, so a group may be only a fragment of its pathway.

reaction | equation | compartment | EC | gene rule | PMID
ILETA2: Branched-chain-amino-acid transaminase | (S)-3-Methyl-2-oxopentanoate + L-Glutamate <-> 2-Oxoglutarate + L-Isoleucine | cytosol | - | k141_350_14 | -
ALATA_D: D-alanine transaminase | 2-Oxoglutarate + D-Alanine <-> D-Glutamate + Pyruvate | cytosol | 2.6.1.21 | k141_292_28 | -
OIVD2E | (S)-3-Methyl-2-oxopentanoate + CoA + 4 H+ + NAD+ -> CO2 + 2-methylbutanoyl-CoA + NADH | cytosol | - | - | -
VOR2bE | 3-Methyl-2-oxobutanoate + CoA + Oxidized ferredoxin -> CO2 + Reduced ferredoxin + H+ + Isobutyryl-CoA | cytosol | - | k141_203_30 | -